One subsystem of Lactobacillus sp. wkB8 (Tjmoutinho/Lactobacillus), a genome-scale metabolic model of Lactobacillus sp. wkB8: 4 reactions and 2 genes.
The model file names no subsystems; reactions are grouped by the subsystem or pathway that their identifiers have in BiGG, VMH, KEGG or MetaCyc, so a group may be only a fragment of its pathway.

1. Palmitoyl-CoA:retinol O-acyltransferase, EC 2.3.1.76
   Palmitoyl-CoA + Retinol <-> CoA + Retinol palmitate  (cytosol)
   Genes: 1545702_._3_._peg_._656

2. Acyl-CoA:retinol O-acyltransferase, EC 2.3.1.76
   Retinol + Acyl-CoA <-> CoA + H+ + Retinyl ester  (cytosol)
   Genes: 1545702_._3_._peg_._656

3. Retinol:NAD+ oxidoreductase, EC 1.1.1.1, 1.1.1.105
   NAD + Retinol <-> NADH + H+ + Retinal  (cytosol)
   Genes: 1545702_._3_._peg_._57

4. Palmitoyl-CoA:retinol O-acyltransferase, EC 2.3.1.76
   Palmitoyl-CoA + 11-cis-Retinol <-> CoA + 11-cis-Retinyl palmitate  (cytosol)
   Genes: 1545702_._3_._peg_._656

Genes: 1545702_._3_._peg_._656, 1545702_._3_._peg_._57

Subsystem: Retinol metabolism